filtered-Reactions.tbl (DriesClose/Validation-PaRMMoSaHN): trehalose degradation III
Organism: an organism or community that the file does not name
4 reactions and 3 genes.

1. trehalose 6-phosphate:phosphate b-D-glucosyltransferase, EC 2.4.1.216
   Phosphate + Trehalose 6-phosphate -> D-glucose-6-phosphate + beta-D-Glucose 1-phosphate  (cytosol)
   Genes: MAHDIM_02780 or MAHDIM_09445
   KEGG R05767, R06044; MetaNetX MNXR109822

2. beta-D-Glucose 1-phosphate 1,6-phosphomutase, EC 5.4.2.6
   beta-D-Glucose 1-phosphate <-> beta-D-Glucose 6-phosphate  (cytosol)
   Genes: MAHDIM_02785
   KEGG R02728; MetaNetX MNXR102549

3. trehalose 6-phosphate:phosphate b-D-glucosyltransferase, EC 2.4.1.216
   Phosphate + Trehalose 6-phosphate -> beta-D-Glucose 1-phosphate + 6-O-phosphonato-alpha-D-glucopyranose  (cytosol)
   Genes: MAHDIM_02780 or MAHDIM_09445

4. trehalose 6-phosphate:phosphate beta-D-glucosyltransferase, EC 2.4.1.216
   Phosphate + Trehalose 6-phosphate -> beta-D-Glucose 1-phosphate + beta-D-Glucose 6-phosphate  (cytosol)
   Genes: MAHDIM_02780 or MAHDIM_09445